One subsystem of AGORA2 Streptococcus mutans N3209, a genome-scale metabolic model of Streptococcus mutans N3209, version 2.01: 3 reactions and 4 genes.

reaction | equation | compartment | EC | gene rule | PMID
L-ascorbate 6-phosphate lactonase | L-ascorbate-6-phosphate + H2O => 3-keto-L-gulonate-6-phosphate + H+ | cytosol | 3.1.1.- | SMU75_RS00675 | -
galactarate dehydratase | D-Galactarate => 5-Dehydro-4-deoxy-D-glucarate + H2O | cytosol | 4.2.1.42 | WP_002289338.1 or SMU75_RS08745 | -
L-Gulono-1,4-lactone lactonohydrolase | L-gulono-1,4-lactone + H2O <=> L-gulonate + H+ | cytosol | - | WP_002267295.1 | -

Subsystem: Ascorbate and aldarate metabolism